673.18 (emmamglass/ProbioticsAndWomensHealth): Selenocompound metabolism
Organism: Grimontia hollisae
8 reactions and 28 genes.
The model file names no subsystems; reactions are grouped by the subsystem or pathway that their identifiers have in BiGG, VMH, KEGG or MetaCyc, so a group may be only a fragment of its pathway.
Gene identifiers with a prefix, such as pmob:HG718_01310, appear to be sequence matches in KEGG and can belong to other species.

1. ATP:selenate adenylyltransferase, EC 2.7.7.4
   Selenate + ATP <-> PPi + Adenylylselenate  (cytosol)
   Genes: pmob:HG718_01310 or gho:AL542_11530 or gho:AL542_11525 or rpe:RPE_1761 or goh:B932_1238 or sks:FCN78_08680 or bot:CIT37_06100 or gho:AL542_07900 or slac:SKTS_36270 or sgd:ELQ87_09980 or lug:FPZ22_04235 or rbc:BN938_2741

2. Hydrogen selenide:NADP+ oxidoreductase, EC 1.8.1.-, 1.8.1.9
   Selenite + 3 NADPH + 4 H+ <-> 3 H2O + 3 NADP + Selenide  (cytosol)
   Genes: mshg:MSG_02142 or chy:CHY_0560 or gho:AL542_14560 or sali:L593_11230 or ipo:Ilyop_2474 or tsm:ASU32_13775 or hlc:CHINAEXTREME10590

3. Selenide,Water Dikinase, EC 2.7.9.3
   H2O + ATP + Selenide <-> Selenophosphate + Phosphate + AMP + H+  (cytosol)
   Genes: spiu:SPICUR_01395

4. methaneselenol:NADP+ oxidoreductase, EC 1.8.1.9
   Methylselenic acid + 2 NADPH + 3 H+ <-> Methaneselenol + 2 H2O + 2 NADP  (cytosol)
   Genes: mshg:MSG_02142 or chy:CHY_0560 or gho:AL542_14560 or sali:L593_11230 or ipo:Ilyop_2474 or tsm:ASU32_13775 or hlc:CHINAEXTREME10590

5. Selenomethionine methanethiol-lyase (deaminating), EC 4.4.1.1, 4.4.1.11
   Selenomethionine + H2O <-> Methaneselenol + NH3 + 2-Oxobutyrate  (cytosol)
   Genes: cbi:CLJ_B0032

6. O-phosphorylhomoserine phosphate-lyase (adding selenocysteine), EC 2.5.1.48
   O-Phosphorylhomoserine + Selenocysteine <-> Phosphate + Selenocystathionine  (cytosol)
   Genes: gho:AL542_08470

7. Selenocystathionine L-homocysteine-lyase (deaminating), EC 4.4.1.8
   Selenocystathionine + H2O <-> Selenohomocysteine + NH3 + Pyruvate  (cytosol)
   Genes: gho:AL542_00635 or gho:AL542_03080 or fno:Fnod_0217

8. 5-methyltetrahydropteroyltri-L-glutamate:L-selenohomocysteine Se-methyltransferase, EC 2.1.1.13, 2.1.1.14
   5-Methyltetrahydropteroyltri-L-glutamate + Selenohomocysteine <-> Tetrahydropteroyltri-L-glutamate + Selenomethionine  (cytosol)
   Genes: gho:AL542_07970 or gho:AL542_18005 or daa:AKL17_2636